# Glycerophospholipid metabolism - Mannheimia haemolytica USDA-ARS-USMARC-185
KEGG pathway mht00564
Organism: Mannheimia haemolytica USDA-ARS-USMARC-185 (Prokaryotes > Bacteria > other Gammaproteobacteria > Mannheimia)
Genes are placed on KEGG's reference pathway by orthology. The organism may not use every step.
Only part of this genome's gene assignments is listed here.
Class: Metabolism > Lipid metabolism

Phosphatidylethanolamine (PE) biosynthesis, PA => PS => PE (module M00093, complete in this genome):
(1) Phosphatidate => CDP-diacylglycerol. CTP + Phosphatidate <=> Diphosphate + CDP-diacylglycerol (R01799, EC 2.7.7.41). Catalysed by phosphatidate cytidylyltransferase: D648_10080.
(2) CDP-diacylglycerol => Phosphatidylserine. CDP-diacylglycerol + L-Serine <=> CMP + Phosphatidylserine (R01800, EC 2.7.8.8). Catalysed by CDP-diacylglycerol---serine O-phosphatidyltransferase: pssA (D648_4630).
(3) Phosphatidylserine => Phosphatidylethanolamine. Phosphatidylserine <=> Phosphatidylethanolamine + CO2 (R02055, EC 4.1.1.65). Catalysed by phosphatidylserine decarboxylase: psd (D648_21970), psd (D648_9140).

Further reactions:
1,2-Diacyl-sn-glycerol => Phosphatidate. ATP + 1,2-Diacyl-sn-glycerol <=> ADP + Phosphatidate (R02240, EC 2.7.1.107). Catalysed by diacylglycerol kinase (ATP): D648_13590.
sn-Glycero-3-phosphocholine => sn-Glycerol 3-phosphate + Choline. sn-Glycero-3-phosphocholine + H2O <=> Choline + sn-Glycerol 3-phosphate (R01030, EC 3.1.4.46). Catalysed by glycerophosphoryl diester phosphodiesterase: D648_220.
sn-Glycerol 3-phosphate <=> Glycerone phosphate. sn-Glycerol 3-phosphate + NAD+ <=> Glycerone phosphate + NADH + H+ (R00842, EC 1.1.1.94). Catalysed by glycerol-3-phosphate dehydrogenase (NAD(P)+): D648_21840.
1-Acyl-sn-glycerol 3-phosphate => Phosphatidate. Phosphatidate + CoA <=> 1-Acyl-sn-glycerol 3-phosphate + Acyl-CoA (R02241, EC 2.3.1.51). Catalysed by 1-acyl-sn-glycerol-3-phosphate acyltransferase: D648_24260.
sn-Glycerol 3-phosphate <=> Glycerone phosphate. sn-Glycerol 3-phosphate + NADP+ <=> Glycerone phosphate + NADPH + H+ (R00844, EC 1.1.1.94). Catalysed by glycerol-3-phosphate dehydrogenase (NAD(P)+): D648_21840.
sn-Glycerol 3-phosphate <=> Glycerone phosphate. sn-Glycerol 3-phosphate + FAD <=> Glycerone phosphate + FADH2 (R00848, EC 1.1.5.3). Catalysed by glycerol-3-phosphate dehydrogenase: D648_240.
sn-Glycerol 3-phosphate => 1-Acyl-sn-glycerol 3-phosphate. sn-Glycerol 3-phosphate + Acyl-CoA <=> 1-Acyl-sn-glycerol 3-phosphate + CoA (R00851, EC 2.3.1.15). Catalysed by glycerol-3-phosphate O-acyltransferase: D648_7430.
sn-Glycerol 3-phosphate => 1-Acyl-sn-glycerol 3-phosphate. Acyl phosphate + sn-Glycerol 3-phosphate <=> 1-Acyl-sn-glycerol 3-phosphate + Orthophosphate (R12241, EC 2.3.1.275). Catalysed by acyl phosphate:glycerol-3-phosphate acyltransferase: D648_17420.
sn-Glycero-3-phosphoethanolamine => Ethanolamine + sn-Glycerol 3-phosphate. sn-Glycero-3-phosphoethanolamine + H2O <=> Ethanolamine + sn-Glycerol 3-phosphate (R01470, EC 3.1.4.46). Catalysed by glycerophosphoryl diester phosphodiesterase: D648_220.
CDP-diacylglycerol => Phosphatidylglycerophosphate. CDP-diacylglycerol + sn-Glycerol 3-phosphate <=> CMP + Phosphatidylglycerophosphate (R01801, EC 2.7.8.5). Catalysed by CDP-diacylglycerol---glycerol-3-phosphate 3-phosphatidyltransferase: pgsA (D648_7550).
Phosphatidylglycerophosphate => Phosphatidylglycerol. Phosphatidylglycerophosphate + H2O <=> Phosphatidylglycerol + Orthophosphate (R02029, EC 3.1.3.27). Catalysed by phosphatidylglycerophosphatase A: D648_18700; phosphatidylglycerophosphatase B: D648_10680.

Modules complete in this genome:
Phosphatidylethanolamine (PE) biosynthesis, PA => PS => PE (M00093)
